Pathway: Arginine and proline metabolism - Chlamydia psittaci 02DC15
KEGG pathway chi00330
Organism: Chlamydia psittaci 02DC15 (Prokaryotes > Bacteria > Chlamydiota > Chlamydia)
Projected from a reference pathway through KEGG orthologs, so not all of it need apply to this organism.
Only part of this genome's gene assignments is listed here.
Class: Metabolism > Amino acid metabolism

[Reactions]
- L-Arginine => Agmatine. L-Arginine <=> Agmatine + CO2 (R00566, EC 4.1.1.19). Catalysed by arginine decarboxylase: CPS0B_0783.
- L-erythro-4-Hydroxyglutamate => (4R)-4-Hydroxy-2-oxoglutarate. L-erythro-4-Hydroxyglutamate + 2-Oxoglutarate <=> (4R)-4-Hydroxy-2-oxoglutarate + L-Glutamate (R05052, EC 2.6.1.1). Catalysed by aspartate aminotransferase: CPS0B_0006.
